AGORA 1.03 Clostridium botulinum A str. ATCC 19397: Glutamate metabolism
Organism: Clostridium botulinum A str. ATCC 19397
7 reactions and 8 genes.

reaction | equation | compartment | EC | gene rule | PMID
glutamate racemase | D-Glutamate <-> L-glutamate(1-) | cytosol | 5.1.1.3 | 441770.4.peg.3379 | -
Glutamine Synthetase | ATP + L-glutamate(1-) + Ammonium -> ADP + L-glutamine + proton + hydrogenphosphate | cytosol | 6.3.1.2 | 441770.4.peg.3380 | -
glutaminase | L-glutamine + Water -> L-glutamate(1-) + Ammonium | cytosol | 1.4.1.13, 1.4.7.1, 3.5.1.2 | 441770.4.peg.2576 | -
Glutamate Decarboxylase | L-glutamate(1-) + proton -> 4-Aminobutanoate + carbon dioxide | cytosol | 4.1.1.15 | ((g.1488.peg.964)) or ((g.1488.peg.2334)) | -
glutamate dehydrogenase (NAD) | L-glutamate(1-) + Water + Nicotinamide adenine dinucleotide -> 2-Oxoglutarate + proton + Nicotinamide adenine dinucleotide - reduced + Ammonium | cytosol | 1.4.1.2, 1.4.1.3, 1.4.1.4 | 441770.4.peg.1628 | -
L-Glutamate:NADP+ oxidoreductase (transaminating) | 2 L-glutamate(1-) + Nicotinamide adenine dinucleotide phosphate <-> 2-Oxoglutarate + L-glutamine + proton + Nicotinamide adenine dinucleotide phosphate - reduced | cytosol | - | (g.1488.peg.455) and (g.1488.peg.1307) | -
1-pyrroline-5-carboxylate dehydrogenase | 1-Pyrroline-5-carboxylate + 2 Water + Nicotinamide adenine dinucleotide -> L-glutamate(1-) + proton + Nicotinamide adenine dinucleotide - reduced | cytosol | 1.2.1.88, 1.5.1.12 | - | -

Genes: 441770.4.peg.3380, g.1488.peg.964, g.1488.peg.2334, 441770.4.peg.1628, 441770.4.peg.2576, g.1488.peg.455, g.1488.peg.1307, 441770.4.peg.3379